One subsystem of AGORA2 Bacteroides acidifaciens JCM 10556, a genome-scale metabolic model of Bacteroides acidifaciens JCM 10556, version 2.01: 5 reactions and 5 genes.

1. L,L-diaminopimelate aminotransferase, EC 2.6.1.83
   LL-2,6-Diaminoheptanedioate + 2-Oxoglutarate <-> L-glutamate + H2O + H+ + 2,3,4,5-Tetrahydrodipicolinate  (cytosol)
   Genes: Bacteroides_acidifaciens_JCM_10556__.RAST.CDS.3771

2. diaminopimelate epimerase, EC 5.1.1.7
   LL-2,6-Diaminoheptanedioate <-> meso-2,6-Diaminoheptanedioate  (cytosol)
   Genes: Bacteroides_acidifaciens_JCM_10556__.RAST.CDS.3770

3. diaminopimelate decarboxylase, EC 4.1.1.20
   meso-2,6-Diaminoheptanedioate + H+ -> CO2 + L-lysine  (cytosol)
   Genes: Bacteroides_acidifaciens_JCM_10556__.RAST.CDS.3276 or Bacteroides_acidifaciens_JCM_10556__.RAST.CDS.3275

4. Lysine 2,3-aminomutase (EC 5.4.3.2)
   L-lysine <-> (3S)-3,6-Diaminohexanoate  (cytosol)
   Genes: Bacteroides_acidifaciens_JCM_10556__.RAST.CDS.374

5. L-2-Amino-6-oxopimelate conversion to 2,3,4,5-Tetrahydrodipicolinate (spontaneous)
   L-2-Amino-6-oxopimelate -> H2O + H+ + 2,3,4,5-Tetrahydrodipicolinate  (cytosol)

Subsystem: Lysine metabolism